A KEGG organism pathway
Organism: Clostridium botulinum A ATCC 3502 (Prokaryotes > Bacteria > Clostridia > Clostridium)
The steps and any description are KEGG's general ones. This genome's genes are matched to them by orthology.
Only part of this genome's gene assignments is listed here.

## Reaction sequence 1
(1) Oxaloacetate + Acetyl-CoA <=> Citrate. Citrate + CoA <=> Acetyl-CoA + H2O + Oxaloacetate (R00351, EC 2.3.3.3). Catalysed by citrate (Re)-synthase: CBO0417.
(2) Citrate <=> Isocitrate. Citrate <=> cis-Aconitate + H2O (R01325, EC 4.2.1.3). Catalysed by aconitate hydratase: CBO0418. Then: Isocitrate <=> cis-Aconitate + H2O (R01900, EC 4.2.1.3). Catalysed by aconitate hydratase: CBO0418. Alternatively: Citrate <=> Isocitrate (R01324, EC 4.2.1.3). Catalysed by aconitate hydratase: CBO0418.
(3) Isocitrate <=> 2-Oxoglutarate. Isocitrate + NAD+ <=> 2-Oxoglutarate + CO2 + NADH + H+ (R00709, EC 1.1.1.41). Catalysed by isocitrate dehydrogenase (NAD+): CBO0419.

## Reaction sequence 2 (genes listed for only part of it)
(1) Pyruvate + Thiamin diphosphate => 2-(alpha-Hydroxyethyl)thiamine diphosphate. Reaction R00014.
(2) 2-(alpha-Hydroxyethyl)thiamine diphosphate + Enzyme N6-(lipoyl)lysine => [Dihydrolipoyllysine-residue acetyltransferase] S-acetyldihydrolipoyllysine + Thiamin diphosphate. Reaction R03270.
(3) [Dihydrolipoyllysine-residue acetyltransferase] S-acetyldihydrolipoyllysine <=> Acetyl-CoA + Enzyme N6-(dihydrolipoyl)lysine. Acetyl-CoA + Enzyme N6-(dihydrolipoyl)lysine <=> CoA + [Dihydrolipoyllysine-residue acetyltransferase] S-acetyldihydrolipoyllysine (R02569, EC 2.3.1.12). Catalysed by pyruvate dehydrogenase E2 component (dihydrolipoyllysine-residue acetyltransferase): acoC (CBO1633).
- Alternative to steps 1-3: Pyruvate => Acetyl-CoA. Pyruvate + CoA + NAD+ <=> Acetyl-CoA + CO2 + NADH + H+ (R00209, EC 1.2.1.104). Catalysed by dihydrolipoyl dehydrogenase: pdhD1 (CBO0700), acoL (CBO1634); pyruvate dehydrogenase E2 component (dihydrolipoyllysine-residue acetyltransferase): acoC. Alternatively: 2 Reduced ferredoxin + Acetyl-CoA + CO2 + 2 H+ <=> 2 Oxidized ferredoxin + Pyruvate + CoA (R01196, EC 1.2.7.1, 1.2.7.11). Catalysed by 2-oxoglutarate/2-oxoacid ferredoxin oxidoreductase subunit alpha: CBO3423; 2-oxoglutarate/2-oxoacid ferredoxin oxidoreductase subunit beta: CBO3422; pyruvate-ferredoxin/flavodoxin oxidoreductase: nifJ1 (CBO1192), nifJ2 (CBO2760). Alternatively: Pyruvate + CoA + Oxidized flavodoxin <=> Acetyl-CoA + CO2 + Reduced flavodoxin (R10866, EC 1.2.8.1). Catalysed by pyruvate-ferredoxin/flavodoxin oxidoreductase: nifJ1, nifJ2.
(4) Enzyme N6-(dihydrolipoyl)lysine <=> Enzyme N6-(lipoyl)lysine. Enzyme N6-(dihydrolipoyl)lysine + NAD+ <=> Enzyme N6-(lipoyl)lysine + NADH + H+ (R07618, EC 1.8.1.4). Catalysed by dihydrolipoyl dehydrogenase: pdhD1, acoL.

## Reaction sequence 3 (genes listed for only part of it)
(1) Acetyl-CoA + Oxaloacetate <=> Citrate. Reaction R00351 (CBO0417), as in step 1 of reaction sequence 1.
(2) Citrate <=> Isocitrate. Reaction R01325 (CBO0418), as in step 2 of reaction sequence 1. Then: Reaction R01900 (CBO0418), as in step 2 of reaction sequence 1. Alternatively: Reaction R01324 (CBO0418), as in step 2 of reaction sequence 1.
(3) Isocitrate <=> 2-Oxoglutarate. Reaction R00709 (CBO0419), as in step 3 of reaction sequence 1.
(4) 2-Oxoglutarate + Enzyme N6-(lipoyl)lysine => [Dihydrolipoyllysine-residue succinyltransferase] S-succinyldihydrolipoyllysine. Reaction R00621 then R03316 or R01700.
(5) [Dihydrolipoyllysine-residue succinyltransferase] S-succinyldihydrolipoyllysine <=> Succinyl-CoA + Enzyme N6-(dihydrolipoyl)lysine. Reaction R02570.
(6) Enzyme N6-(dihydrolipoyl)lysine <=> Enzyme N6-(lipoyl)lysine. Reaction R07618 (pdhD1, acoL), as in step 4 of reaction sequence 2.
- Alternative to steps 4-5: 2-Oxoglutarate <=> Succinyl-CoA. 2 Reduced ferredoxin + Succinyl-CoA + CO2 + 2 H+ <=> 2 Oxidized ferredoxin + 2-Oxoglutarate + CoA (R01197, EC 1.2.7.11, 1.2.7.3). Catalysed by 2-oxoglutarate/2-oxoacid ferredoxin oxidoreductase subunit alpha: CBO3423; 2-oxoglutarate/2-oxoacid ferredoxin oxidoreductase subunit beta: CBO3422; 2-oxoglutarate ferredoxin oxidoreductase subunit delta: CBO3424; 2-oxoglutarate ferredoxin oxidoreductase subunit gamma: CBO3421.
(7) Succinyl-CoA <=> Succinate. Reaction R00405 or R00432 or R00727 or R10343.
(8) Succinate <=> Fumarate. Reaction R02164.
(9) Fumarate <=> (S)-Malate. (S)-Malate <=> Fumarate + H2O (R01082, EC 4.2.1.2). Catalysed by fumarate hydratase subunit alpha: fumA (CBO3442); fumarate hydratase subunit beta: fumA' (CBO3441).
(10) (S)-Malate => Oxaloacetate. Reaction R00342 or R00361.

## Further reactions
- Pyruvate => Oxaloacetate. ATP + Pyruvate + HCO3- <=> ADP + Orthophosphate + Oxaloacetate (R00344, EC 6.4.1.1). Catalysed by pyruvate carboxylase: CBO3312.

Name of this pathway: Citrate cycle (TCA cycle) - Clostridium botulinum A ATCC 3502
KEGG pathway cbo00020
Class: Metabolism > Carbohydrate metabolism

## Modules complete in this genome
- Citrate cycle, first carbon oxidation, oxaloacetate => 2-oxoglutarate (M00010)
- Pyruvate oxidation, pyruvate => acetyl-CoA (M00307)
